Pathway: Metabolic pathways - Clavibacter nebraskensis (part 4 of 6)
KEGG pathway cmc01100
Organism: Clavibacter nebraskensis (Prokaryotes > Bacteria > Actinomycetota > Clavibacter)
Genes are placed on KEGG's reference pathway by orthology. The organism may not use every step.

## Further reactions
  2,5-Diaminopyrimidine nucleoside triphosphate <=> 2,5-Diamino-6-(5'-triphosphoryl-3',4'-trihydroxy-2'-oxopentyl)-amino-4-oxopyrimidine (R05048, EC 3.5.4.16). Catalysed by GTP cyclohydrolase IA: folE.
  2,5-Diamino-6-(5'-triphosphoryl-3',4'-trihydroxy-2'-oxopentyl)-amino-4-oxopyrimidine <=> 7,8-Dihydroneopterin 3'-triphosphate. 7,8-Dihydroneopterin 3'-triphosphate + H2O <=> 2,5-Diamino-6-(5'-triphosphoryl-3',4'-trihydroxy-2'-oxopentyl)-amino-4-oxopyrimidine (R04639, EC 3.5.4.16). Catalysed by GTP cyclohydrolase IA: folE.
  7,8-Dihydroneopterin <=> 6-(Hydroxymethyl)-7,8-dihydropterin. 7,8-Dihydroneopterin <=> Glycolaldehyde + 6-(Hydroxymethyl)-7,8-dihydropterin (R03504, EC 4.1.2.25). Catalysed by dihydroneopterin aldolase / 2-amino-4-hydroxy-6-hydroxymethyldihydropteridine diphosphokinase: folBK (CMN_00808).
  6-(Hydroxymethyl)-7,8-dihydropterin <=> 6-Hydroxymethyl-7,8-dihydropterin diphosphate. ATP + 6-(Hydroxymethyl)-7,8-dihydropterin <=> AMP + 6-Hydroxymethyl-7,8-dihydropterin diphosphate (R03503, EC 2.7.6.3). Catalysed by dihydroneopterin aldolase / 2-amino-4-hydroxy-6-hydroxymethyldihydropteridine diphosphokinase: folBK.
  6-(Hydroxymethyl)-7,8-dihydropterin <=> Dihydropteroate. 6-(Hydroxymethyl)-7,8-dihydropterin + 4-Aminobenzoate <=> Dihydropteroate + H2O (R03066, EC 2.5.1.15). Catalysed by dihydropteroate synthase: folP (CMN_00806).
  6-Hydroxymethyl-7,8-dihydropterin diphosphate <=> Dihydropteroate. 6-Hydroxymethyl-7,8-dihydropterin diphosphate + 4-Aminobenzoate <=> Diphosphate + Dihydropteroate (R03067, EC 2.5.1.15). Catalysed by dihydropteroate synthase: folP.
  Dihydropteroate <=> Dihydrofolate. ATP + Dihydropteroate + L-Glutamate <=> ADP + Orthophosphate + Dihydrofolate (R02237, EC 6.3.2.12, 6.3.2.17). Catalysed by dihydrofolate synthase / folylpolyglutamate synthase: folC (CMN_01461).
  5'-Methylthioadenosine <=> S-Methyl-5-thio-D-ribose 1-phosphate. 5'-Methylthioadenosine + Orthophosphate <=> Adenine + S-Methyl-5-thio-D-ribose 1-phosphate (R01402, EC 2.4.2.28). Catalysed by 5'-methylthioadenosine phosphorylase: CMN_02274.
  Dolichyl phosphate D-mannose + [Protein]-L-serine <=> (Man)1 (Ser/Thr)1. Dolichyl phosphate D-mannose + [Protein]-L-serine <=> Dolichyl phosphate + G13027 (R07620, EC 2.4.1.109). Catalysed by dolichyl-phosphate-mannose-protein mannosyltransferase: CMN_02353.
  5-Aminopentanoate <=> 5-Oxopentanoate. 5-Aminopentanoate + 2-Oxoglutarate <=> 5-Oxopentanoate + L-Glutamate (R02274, EC 2.6.1.48). Catalysed by 4-aminobutyrate aminotransferase / (S)-3-amino-2-methylpropionate transaminase / 5-aminovalerate transaminase: gabT.
  5-Oxopentanoate <=> Glutarate. 5-Oxopentanoate + NAD+ + H2O <=> Glutarate + NADH + H+ (R02401, EC 1.2.1.20). Catalysed by succinate-semialdehyde dehydrogenase / glutarate-semialdehyde dehydrogenase: CMN_00108, gabD.
  Glutaryl-CoA <=> Crotonoyl-CoA. Glutaryl-CoA + Electron-transferring flavoprotein <=> Crotonoyl-CoA + Reduced electron-transferring flavoprotein + CO2 (R02488, EC 1.3.8.6). Catalysed by glutaryl-CoA dehydrogenase: CMN_00990.
  L-2-Aminoadipate <=> 2-Oxoadipate. L-2-Aminoadipate + 2-Oxoglutarate <=> 2-Oxoadipate + L-Glutamate (R01939, EC 2.6.1.39). Catalysed by 2-aminoadipate transaminase: CMN_02941.
  D-Glycerate <=> 2-Phospho-D-glycerate. D-Glycerate + ATP <=> 2-Phospho-D-glycerate + ADP (R08572, EC 2.7.1.165). Catalysed by glycerate 2-kinase: unnamed (CMN_02926).
  2-Phosphoglycolate <=> Glycolate. 2-Phosphoglycolate + H2O <=> Glycolate + Orthophosphate (R01334, EC 3.1.3.18). Catalysed by phosphoglycolate phosphatase: CMN_02834.
  Glycolate + Oxygen <=> Glyoxylate + Hydrogen peroxide (R00475, EC 1.1.3.15). Catalysed by glycolate dehydrogenase FAD-linked subunit: CMN_02033.
  Glyoxylate + L-Glutamate <=> 2-Oxoglutarate + Glycine. Glycine + 2-Oxoglutarate <=> Glyoxylate + L-Glutamate (R00372, EC 2.6.1.-). Catalysed by 2-aminoadipate transaminase: CMN_02941.
  Glyoxylate <=> Glycine. L-Alanine + Glyoxylate <=> Pyruvate + Glycine (R00369, EC 2.6.1.-). Catalysed by 2-aminoadipate transaminase: CMN_02941.
  Malonyl-[acp] methyl ester <=> 3-Ketoglutaryl-[acp] methyl ester. Malonyl-[acp] methyl ester + Malonyl-[acyl-carrier protein] <=> 3-Ketoglutaryl-[acp] methyl ester + CO2 + Acyl-carrier protein (R10115, EC 2.3.1.179). Catalysed by 3-oxoacyl-[acyl-carrier-protein] synthase II: fabF.
  3-Ketoglutaryl-[acp] methyl ester <=> 3-Hydroxyglutaryl-[acp] methyl ester. 3-Ketoglutaryl-[acp] methyl ester + NADPH + H+ <=> 3-Hydroxyglutaryl-[acp] methyl ester + NADP+ (R10116, EC 1.1.1.100). Catalysed by 3-oxoacyl-[acyl-carrier protein] reductase: CMN_00404, CMN_01112, CMN_01113, CMN_01772.
  Glutaryl-[acp] methyl ester <=> 3-Ketopimeloyl-[acp] methyl ester. Glutaryl-[acp] methyl ester + Malonyl-[acyl-carrier protein] <=> 3-Ketopimeloyl-[acp] methyl ester + CO2 + Acyl-carrier protein (R10119, EC 2.3.1.179). Catalysed by 3-oxoacyl-[acyl-carrier-protein] synthase II: fabF.
  3-Ketopimeloyl-[acp] methyl ester <=> 3-Hydroxypimeloyl-[acp] methyl ester. 3-Ketopimeloyl-[acp] methyl ester + NADPH + H+ <=> 3-Hydroxypimeloyl-[acp] methyl ester + NADP+ (R10120, EC 1.1.1.100). Catalysed by 3-oxoacyl-[acyl-carrier protein] reductase: CMN_00404, CMN_01112, CMN_01113, CMN_01772.
  4-Amino-5-hydroxymethyl-2-methylpyrimidine diphosphate + 2-(2-Carboxy-4-methylthiazol-5-yl)ethyl phosphate <=> Thiamin monophosphate. 4-Amino-5-hydroxymethyl-2-methylpyrimidine diphosphate + 2-(2-Carboxy-4-methylthiazol-5-yl)ethyl phosphate <=> Thiamin monophosphate + Diphosphate + CO2 (R10712, EC 2.5.1.3). Catalysed by hydroxymethylpyrimidine kinase / phosphomethylpyrimidine kinase / thiamine-phosphate diphosphorylase: thiED.
  Thiamin monophosphate <=> Thiamin diphosphate. ATP + Thiamin monophosphate <=> ADP + Thiamin diphosphate (R00617, EC 2.7.4.16). Catalysed by thiamine-monophosphate kinase: thiL (CMN_01321).
  2-Methoxy-6-all-trans-polyprenyl-1,4-benzoquinol <=> 5-Methoxy-2-methyl-3-(all-trans-polyprenyl)benzene-1,4-diol. S-Adenosyl-L-methionine + 2-Methoxy-6-all-trans-polyprenyl-1,4-benzoquinol <=> S-Adenosyl-L-homocysteine + 5-Methoxy-2-methyl-3-(all-trans-polyprenyl)benzene-1,4-diol (R09737, EC 2.1.1.201). Catalysed by demethylmenaquinone methyltransferase / 2-methoxy-6-polyprenyl-1,4-benzoquinol methylase: menH.
  UDP-glucose <=> UDP-glucuronate. UDP-glucose + H2O + 2 NAD+ <=> UDP-glucuronate + 2 NADH + 2 H+ (R00286, EC 1.1.1.22). Catalysed by UDPglucose 6-dehydrogenase: udgA (CMN_01405).
  D-Xylulose <=> D-Xylulose 5-phosphate. ATP + D-Xylulose <=> ADP + D-Xylulose 5-phosphate (R01639, EC 2.7.1.17). Catalysed by xylulokinase: xylB (CMN_01271).
  trans-Cinnamate <=> cis-3-(3-Carboxyethenyl)-3,5-cyclohexadiene-1,2-diol. trans-Cinnamate + Oxygen + NADH + H+ <=> cis-3-(3-Carboxyethenyl)-3,5-cyclohexadiene-1,2-diol + NAD+ (R06783, EC 1.14.12.19). Catalysed by 3-phenylpropionate/trans-cinnamate dioxygenase ferredoxin component: CMN_01709.
  (3S)-3-Hydroxyadipyl-CoA <=> 3-Oxoadipyl-CoA. (3S)-3-Hydroxyadipyl-CoA + NAD+ <=> 3-Oxoadipyl-CoA + NADH + H+ (R06941, EC 1.1.1.157). Catalysed by 3-hydroxybutyryl-CoA dehydrogenase: unnamed protein product (CMN_00736).
  3-Oxoadipyl-CoA <=> Succinyl-CoA. Succinyl-CoA + Acetyl-CoA <=> CoA + 3-Oxoadipyl-CoA (R00829, EC 2.3.1.16). Catalysed by acetyl-CoA acyltransferase: fadA.
  3-Hydroxy-L-kynurenine <=> 3-Hydroxyanthranilate. 3-Hydroxy-L-kynurenine + H2O <=> 3-Hydroxyanthranilate + L-Alanine (R02668, EC 3.7.1.3). Catalysed by kynureninase: kynU (CMN_00446).
  Nicotinate D-ribonucleotide <=> Deamino-NAD+. ATP + Nicotinate D-ribonucleotide <=> Diphosphate + Deamino-NAD+ (R03005, EC 2.7.7.18). Catalysed by nicotinate-nucleotide adenylyltransferase: nadD (CMN_01473).
  Deamino-NAD+ <=> NAD+. ATP + Deamino-NAD+ + Ammonia <=> AMP + Diphosphate + NAD+ (R00189, EC 6.3.1.5). Catalysed by NAD+ synthase: nadE (CMN_01419).
  L-Leucine <=> 4-Methyl-2-oxopentanoate. L-Leucine + 2-Oxoglutarate <=> 4-Methyl-2-oxopentanoate + L-Glutamate (R01090, EC 2.6.1.42). Catalysed by branched-chain amino acid aminotransferase: ilvE.
  4-Methyl-2-oxopentanoate + Thiamin diphosphate <=> 3-Methyl-1-hydroxybutyl-ThPP + CO2 (R07601, EC 1.2.4.4). Catalysed by 2-oxoisovalerate dehydrogenase E1 component subunit alpha: CMN_02915; 2-oxoisovalerate dehydrogenase E1 component subunit beta: CMN_02914.
  3-Methyl-1-hydroxybutyl-ThPP + Enzyme N6-(lipoyl)lysine <=> [Dihydrolipoyllysine-residue (2-methylpropanoyl)transferase] S-(3-methylbutanoyl)dihydrolipoyllysine + Thiamin diphosphate (R07602, EC 1.2.4.4). Catalysed by 2-oxoisovalerate dehydrogenase E1 component subunit alpha: CMN_02915; 2-oxoisovalerate dehydrogenase E1 component subunit beta: CMN_02914.
  [Dihydrolipoyllysine-residue (2-methylpropanoyl)transferase] S-(3-methylbutanoyl)dihydrolipoyllysine <=> 3-Methylbutanoyl-CoA + Enzyme N6-(dihydrolipoyl)lysine. 3-Methylbutanoyl-CoA + Enzyme N6-(dihydrolipoyl)lysine <=> CoA + [Dihydrolipoyllysine-residue (2-methylpropanoyl)transferase] S-(3-methylbutanoyl)dihydrolipoyllysine (R04097, EC 2.3.1.168). Catalysed by 2-oxoisovalerate dehydrogenase E2 component (dihydrolipoyl transacylase): CMN_02913.
  Oxaloacetate <=> L-Aspartate. L-Aspartate + 2-Oxoglutarate <=> Oxaloacetate + L-Glutamate (R00355, EC 2.6.1.1). Catalysed by aspartate aminotransferase: aspC.
  (6Z,9Z,12Z,15Z,18Z,21Z)-Tetracosahexaenoyl-CoA => (2E,6Z,9Z,12Z,15Z,18Z,21Z)-Tetracosaheptaenoyl-CoA. (6Z,9Z,12Z,15Z,18Z,21Z)-Tetracosahexaenoyl-CoA + Oxygen <=> (2E,6Z,9Z,12Z,15Z,18Z,21Z)-Tetracosaheptaenoyl-CoA + Hydrogen peroxide (R07934, EC 1.3.3.6). Catalysed by acyl-CoA oxidase: CMN_00769.
  (6Z,9Z,12Z,15Z,18Z)-Tetracosapentaenoyl-CoA => (2E,6Z,9Z,12Z,15Z,18Z)-Tetracosahexaenoyl-CoA. (6Z,9Z,12Z,15Z,18Z)-Tetracosapentaenoyl-CoA + Oxygen <=> (2E,6Z,9Z,12Z,15Z,18Z)-Tetracosahexaenoyl-CoA + Hydrogen peroxide (R07950, EC 1.3.3.6). Catalysed by acyl-CoA oxidase: CMN_00769.
  Anthraniloyl-CoA <=> 2-Methylquinolin-4-ol. Anthraniloyl-CoA + 2 Malonyl-CoA <=> 2-Methylquinolin-4-ol + 3 CO2 + 3 CoA (R12049, EC 2.3.1.-). Catalysed by acyl carrier protein: acpP (CMN_01597).
  Indoleglycerol phosphate <=> Indole. Indoleglycerol phosphate <=> Indole + D-Glyceraldehyde 3-phosphate (R02340, EC 4.2.1.20). Catalysed by tryptophan synthase alpha chain: trpA; tryptophan synthase beta chain: trpB.
  Acetate <=> Acetyl-CoA. ATP + Acetate + CoA <=> AMP + Diphosphate + Acetyl-CoA (R00235, EC 6.2.1.1). Catalysed by acetyl-CoA synthetase: acsA1 (CMN_00884), acsA2 (CMN_01768), CMN_01911.
  2-Oxo-3-hydroxy-4-phosphobutanoate <=> O-Phospho-4-hydroxy-L-threonine. O-Phospho-4-hydroxy-L-threonine + 2-Oxoglutarate <=> 2-Oxo-3-hydroxy-4-phosphobutanoate + L-Glutamate (R05085, EC 2.6.1.52). Catalysed by phosphoserine aminotransferase: serC.
  Pyridoxine phosphate <=> Pyridoxal phosphate. Pyridoxine phosphate + Oxygen <=> Hydrogen peroxide + Pyridoxal phosphate (R00278, EC 1.4.3.5). Catalysed by pyridoxamine 5'-phosphate oxidase: unnamed (CMN_01110).
  L-Lysine <=> Cadaverine. L-Lysine <=> Cadaverine + CO2 (R00462, EC 4.1.1.18). Catalysed by lysine decarboxylase: CMN_02059.
  Thiamin monophosphate <=> Thiamine. Thiamin monophosphate + H2O <=> Thiamine + Orthophosphate (R02135, EC 3.1.3.100). Catalysed by ribosome biogenesis GTPase / thiamine phosphate phosphatase: engC (CMN_01289).
  2-trans,6-trans-Farnesal <=> Farnesoic acid. 2-trans,6-trans-Farnesal + NAD+ + H2O <=> Farnesoic acid + NADH + H+ (R08146, EC 1.2.1.3). Catalysed by aldehyde dehydrogenase (NAD+): CMN_00223.
  L-Threonine <=> 2-Oxobutanoate. L-Threonine <=> 2-Oxobutanoate + Ammonia (R00996, EC 4.3.1.19). Catalysed by threonine dehydratase: ilvA.
  Very-long-chain acyl-CoA <=> Very-long-chain alpha-carboxyacyl-CoA. ATP + Very-long-chain acyl-CoA + HCO3- <=> ADP + Orthophosphate + Very-long-chain alpha-carboxyacyl-CoA (R13256, EC 6.4.1.-). Catalysed by acetyl-CoA/propionyl-CoA/long-chain acyl-CoA carboxylase, biotin carboxylase, biotin carboxyl carrier protein: accA; propionyl-CoA/long-chain acyl-CoA carboxylase carboxyl transferase subunit: accD.
  L-Arginine <=> L-Ornithine + Urea. L-Arginine + H2O <=> L-Ornithine + Urea (R00551, EC 3.5.3.1). Catalysed by arginase: CMN_01104.
  L-Aspartate 4-semialdehyde <=> L-2,4-Diaminobutanoate. L-Glutamate + L-Aspartate 4-semialdehyde <=> 2-Oxoglutarate + L-2,4-Diaminobutanoate (R06977, EC 2.6.1.76). Catalysed by diaminobutyrate-2-oxoglutarate transaminase: CMN_02841.
  D-glycero-beta-D-manno-Heptose 7-phosphate <=> D-glycero-beta-D-manno-Heptose 1,7-bisphosphate. ATP + D-glycero-beta-D-manno-Heptose 7-phosphate <=> ADP + D-glycero-beta-D-manno-Heptose 1,7-bisphosphate (R05646, EC 2.7.1.167). Catalysed by D-beta-D-heptose 7-phosphate kinase / D-beta-D-heptose 1-phosphate adenosyltransferase: CMN_02646, CMN_02661.
  D-glycero-beta-D-manno-Heptose 1-phosphate <=> ADP-D-glycero-beta-D-manno-heptose. ATP + D-glycero-beta-D-manno-Heptose 1-phosphate <=> Diphosphate + ADP-D-glycero-beta-D-manno-heptose (R05644, EC 2.7.7.70). Catalysed by D-beta-D-heptose 7-phosphate kinase / D-beta-D-heptose 1-phosphate adenosyltransferase: CMN_02646, CMN_02661.
  Propanoyl-CoA <=> Propenoyl-CoA. Propanoyl-CoA + Oxygen <=> Propenoyl-CoA + Hydrogen peroxide (R12356, EC 1.3.3.6). Catalysed by acyl-CoA oxidase: CMN_00769.
  3-Oxopropanoate <=> Acetyl-CoA. 3-Oxopropanoate + CoA + NAD+ <=> Acetyl-CoA + CO2 + NADH + H+ (R00705, EC 1.2.1.18, 1.2.1.27). Catalysed by malonate-semialdehyde dehydrogenase (acetylating) / methylmalonate-semialdehyde dehydrogenase: CMN_00731.
  3-Oxopropanoate <=> Acetyl-CoA. 3-Oxopropanoate + CoA + NADP+ <=> Acetyl-CoA + CO2 + NADPH + H+ (R00706, EC 1.2.1.18). Catalysed by malonate-semialdehyde dehydrogenase (acetylating) / methylmalonate-semialdehyde dehydrogenase: CMN_00731.
  Ascorbate <=> L-Ascorbate 6-phosphate. Protein N(pi)-phospho-L-histidine + Ascorbate <=> Protein histidine + L-Ascorbate 6-phosphate (R07671, EC 2.7.1.194). Catalysed by ascorbate PTS system EIIA or EIIAB component: CMN_00946; ascorbate PTS system EIIB component: CMN_00947.
  L-Ribulose 5-phosphate <=> D-Xylulose 5-phosphate (R05850, EC 5.1.3.4). Catalysed by L-ribulose-5-phosphate 4-epimerase: araD (CMN_00837).
  3-Aminopropanal <=> beta-Alanine. 3-Aminopropanal + NAD+ + H2O <=> beta-Alanine + NADH + H+ (R00904, EC 1.2.1.3). Catalysed by aldehyde dehydrogenase (NAD+): CMN_00223.
  L-Glutamate + L-Cysteine <=> gamma-L-Glutamyl-L-cysteine. ATP + L-Glutamate + L-Cysteine <=> ADP + Orthophosphate + gamma-L-Glutamyl-L-cysteine (R00894, EC 6.3.2.2). Catalysed by glutamate---cysteine ligase / carboxylate-amine ligase: CMN_01338.
  UDP-N-acetyl-2-amino-2-deoxy-D-glucuronate <=> UDP-2-acetamido-2-deoxy-alpha-D-ribo-hex-3-uluronate. UDP-N-acetyl-2-amino-2-deoxy-D-glucuronate + NAD+ <=> UDP-2-acetamido-2-deoxy-alpha-D-ribo-hex-3-uluronate + NADH + H+ (R10140, EC 1.1.1.335). Catalysed by UDP-N-acetyl-2-amino-2-deoxyglucuronate dehydrogenase: CMN_02246.
  1D-myo-Inositol 3-phosphate <=> myo-Inositol. 1D-myo-Inositol 3-phosphate + H2O <=> myo-Inositol + Orthophosphate (R01187, EC 3.1.3.25). Catalysed by myo-inositol-1(or 4)-monophosphatase: CMN_01874, suhB (CMN_02759).
  N4-Acetylaminobutanal <=> 4-Acetamidobutanoate. N4-Acetylaminobutanal + NAD+ + H2O <=> 4-Acetamidobutanoate + NADH + H+ (R05050, EC 1.2.1.3). Catalysed by aldehyde dehydrogenase (NAD+): CMN_00223.
  1-Acyl-sn-glycerol 3-phosphate <=> Phosphatidate. Phosphatidate + CoA <=> 1-Acyl-sn-glycerol 3-phosphate + Acyl-CoA (R02241, EC 2.3.1.51). Catalysed by 1-acyl-sn-glycerol-3-phosphate acyltransferase: CMN_01853.
  Pectate <=> Digalacturonate. Pectate + H2O <=> Digalacturonate + Pectate (R02360, EC 3.2.1.15). Catalysed by polygalacturonase: pgaA (CMN_02839).
  Phosphatidate <=> CDP-diacylglycerol. CTP + Phosphatidate <=> Diphosphate + CDP-diacylglycerol (R01799, EC 2.7.7.41). Catalysed by phosphatidate cytidylyltransferase: cdsA (CMN_01359).
  L-Arogenate <=> L-Phenylalanine. L-Arogenate <=> L-Phenylalanine + H2O + CO2 (R00691, EC 4.2.1.51). Catalysed by prephenate dehydratase: pheA.
  L-Glutamate 5-semialdehyde <=> L-Glutamate. L-Glutamate 5-semialdehyde + NADP+ + H2O <=> L-Glutamate + NADPH + H+ (R13148, EC 1.2.1.88). Catalysed by RHH-type transcriptional regulator, proline utilization regulon repressor / proline dehydrogenase / delta 1-pyrroline-5-carboxylate dehydrogenase: putA.
  UDP-alpha-D-galactose <=> UDP-alpha-D-galactofuranose (R00505, EC 5.4.99.9). Catalysed by UDP-galactopyranose mutase: glfA (CMN_00983).
  Hexadecanoic acid <=> Palmitoyl-CoA. ATP + Hexadecanoic acid + CoA <=> AMP + Palmitoyl-CoA + Diphosphate (R01280, EC 6.2.1.3). Catalysed by long-chain-fatty-acid---CoA ligase: CMN_01386, CMN_01390, CMN_01855, fadD (CMN_02365).
  D-Ribose 5-phosphate <=> 5-Phospho-alpha-D-ribose 1-diphosphate. ATP + D-Ribose 5-phosphate <=> AMP + 5-Phospho-alpha-D-ribose 1-diphosphate (R01049, EC 2.7.6.1). Catalysed by ribose-phosphate pyrophosphokinase: prsA (CMN_02249).
  D-Ribose 5-phosphate + D-Glyceraldehyde 3-phosphate + L-Glutamine <=> Pyridoxal phosphate. D-Ribose 5-phosphate + D-Glyceraldehyde 3-phosphate + L-Glutamine <=> Pyridoxal phosphate + L-Glutamate + 3 H2O + Orthophosphate (R10089, EC 4.3.3.6). Catalysed by pyridoxal 5'-phosphate synthase pdxS subunit: pdxS (CMN_01796); pyridoxal 5'-phosphate synthase pdxT subunit: pdxT (CMN_01795).
  2-Oxoadipate <=> Glutaryl-CoA. 2-Oxoadipate + CoA + NAD+ <=> Glutaryl-CoA + CO2 + NADH + H+ (R01933, EC 1.2.1.-). Catalysed by dihydrolipoyl dehydrogenase: lpdB.
  Cadaverine <=> N-Hydroxycadaverine. Cadaverine + FADH2 + Oxygen <=> N-Hydroxycadaverine + FAD + H2O (R13598, EC 1.14.13.-). Catalysed by putrescine/cadaverine/1,3-diaminopropane N-hydroxylase: alcA (CMN_02058).
  Malonyl-[acyl-carrier protein] + Hexadecanoyl-[acp] <=> 3-Oxostearoyl-[acp]. Hexadecanoyl-[acp] + Malonyl-[acyl-carrier protein] <=> 3-Oxostearoyl-[acp] + Acyl-carrier protein + CO2 (R07762, EC 2.3.1.179). Catalysed by 3-oxoacyl-[acyl-carrier-protein] synthase II: fabF.
  3-Oxostearoyl-[acp] <=> (3R)-3-Hydroxyoctadecanoyl-[acyl-carrier protein]. 3-Oxostearoyl-[acp] + NADPH + H+ <=> (3R)-3-Hydroxyoctadecanoyl-[acyl-carrier protein] + NADP+ (R07763, EC 1.1.1.100). Catalysed by 3-oxoacyl-[acyl-carrier protein] reductase: CMN_00404, CMN_01112, CMN_01113, CMN_01772.
  Octanoic acid <=> [Lipoyl-carrier protein E2]-N6-octanoyl-L-lysine. ATP + Octanoic acid + Lipoyl-carrier protein E2 <=> [Lipoyl-carrier protein E2]-N6-octanoyl-L-lysine + AMP + Diphosphate (R12429, EC 6.3.1.20). Catalysed by lipoate---protein ligase: lplA (CMN_00464).
  Retinol <=> Retinal. Retinol + NAD+ <=> Retinal + NADH + H+ (R02124, EC 1.1.1.1). Catalysed by alcohol dehydrogenase, propanol-preferring: CMN_02091.
  CoA <=> Acyl-carrier protein. CoA + Apo-[acyl-carrier protein] <=> Adenosine 3',5'-bisphosphate + Acyl-carrier protein (R01625, EC 2.7.8.7, 2.7.8.-). Catalysed by holo-[acyl-carrier protein] synthase: acpS (CMN_02531); 4'-phosphopantetheinyl transferase: CMN_00583.
  Acetoacetyl-CoA <=> (S)-3-Hydroxybutanoyl-CoA. (S)-3-Hydroxybutanoyl-CoA + NADP+ <=> Acetoacetyl-CoA + NADPH + H+ (R01976, EC 1.1.1.157). Catalysed by 3-hydroxybutyryl-CoA dehydrogenase: unnamed protein product.
  3-Oxopropanoate <=> beta-Alanine. beta-Alanine + 2-Oxoglutarate <=> 3-Oxopropanoate + L-Glutamate (R00908, EC 2.6.1.19). Catalysed by 4-aminobutyrate aminotransferase / (S)-3-amino-2-methylpropionate transaminase / 5-aminovalerate transaminase: gabT.
  Propanoyl-CoA <=> Propanoyl phosphate. Propanoyl-CoA + Orthophosphate <=> Propanoyl phosphate + CoA (R00921, EC 2.3.1.8). Catalysed by phosphate acetyltransferase: ptaA.
  Propanoyl-CoA <=> 2-Methylacetoacetyl-CoA. Propanoyl-CoA + Acetyl-CoA <=> CoA + 2-Methylacetoacetyl-CoA (R00927, EC 2.3.1.16). Catalysed by acetyl-CoA acyltransferase: fadA.
  Propanoyl-CoA <=> Enzyme N6-(S-propyldihydrolipoyl)lysine. Propanoyl-CoA + Enzyme N6-(dihydrolipoyl)lysine <=> CoA + Enzyme N6-(S-propyldihydrolipoyl)lysine (R10998, EC 2.3.1.168). Catalysed by 2-oxoisovalerate dehydrogenase E2 component (dihydrolipoyl transacylase): CMN_02913.
  2,5-Dichloro-4-oxohex-2-enedioate <=> 2,5-Dichloro-carboxymethylenebut-2-en-4-olide. 2,5-Dichloro-carboxymethylenebut-2-en-4-olide + H2O <=> 2,5-Dichloro-4-oxohex-2-enedioate (R06835, EC 3.1.1.45). Catalysed by carboxymethylenebutenolidase: CMN_01498, CMN_02891.
  Fumarate <=> L-Aspartate. L-Aspartate <=> Fumarate + Ammonia (R00490, EC 4.3.1.1). Catalysed by aspartate ammonia-lyase: aspA (CMN_02040).
  L-Glutamate <=> L-Glutamine. L-Glutamine + H2O <=> L-Glutamate + Ammonia (R00256, EC 3.5.1.2, 6.3.5.5). Catalysed by glutaminase: glsA (CMN_00032); carbamoyl-phosphate synthase large subunit: carB; carbamoyl-phosphate synthase small subunit: carA; phosphoribosylformylglycinamidine synthase subunit PurQ / glutaminase: purQ.
  L-Glutamate <=> D-Glutamate (R00260, EC 5.1.1.3). Catalysed by glutamate racemase: murI (CMN_01264).
  2-Oxoglutarate <=> L-Glutamate. 2 L-Glutamate + NADP+ <=> L-Glutamine + 2-Oxoglutarate + NADPH + H+ (R00114, EC 1.4.1.13). Catalysed by glutamate synthase (NADPH) large chain: gltB; glutamate synthase (NADPH) small chain: gltD.
  L-Glutamate <=> (S)-1-Pyrroline-5-carboxylate. (S)-1-Pyrroline-5-carboxylate + NAD+ + 2 H2O <=> L-Glutamate + NADH + H+ (R00707, EC 1.2.1.88). Catalysed by RHH-type transcriptional regulator, proline utilization regulon repressor / proline dehydrogenase / delta 1-pyrroline-5-carboxylate dehydrogenase: putA.
  (4R)-4-Hydroxy-2-oxoglutarate <=> L-erythro-4-Hydroxyglutamate. L-erythro-4-Hydroxyglutamate + 2-Oxoglutarate <=> (4R)-4-Hydroxy-2-oxoglutarate + L-Glutamate (R05052, EC 2.6.1.1). Catalysed by aspartate aminotransferase: aspC.
  L-erythro-4-Hydroxyglutamate <=> L-1-Pyrroline-3-hydroxy-5-carboxylate. L-1-Pyrroline-3-hydroxy-5-carboxylate + NAD+ + 2 H2O <=> L-erythro-4-Hydroxyglutamate + NADH + H+ (R04444, EC 1.2.1.88). Catalysed by RHH-type transcriptional regulator, proline utilization regulon repressor / proline dehydrogenase / delta 1-pyrroline-5-carboxylate dehydrogenase: putA.
  L-erythro-4-Hydroxyglutamate <=> L-1-Pyrroline-3-hydroxy-5-carboxylate. L-1-Pyrroline-3-hydroxy-5-carboxylate + NADP+ + 2 H2O <=> L-erythro-4-Hydroxyglutamate + NADPH + H+ (R04445, EC 1.2.1.88). Catalysed by RHH-type transcriptional regulator, proline utilization regulon repressor / proline dehydrogenase / delta 1-pyrroline-5-carboxylate dehydrogenase: putA.
  L-erythro-4-Hydroxyglutamate <=> L-4-Hydroxyglutamate semialdehyde. L-erythro-4-Hydroxyglutamate + NADH + H+ <=> L-4-Hydroxyglutamate semialdehyde + NAD+ + H2O (R05051, EC 1.2.1.88). Catalysed by RHH-type transcriptional regulator, proline utilization regulon repressor / proline dehydrogenase / delta 1-pyrroline-5-carboxylate dehydrogenase: putA.
  Glyoxylate <=> Glycolate. Glycolate + Acceptor <=> Glyoxylate + Reduced acceptor (R00476, EC 1.1.99.14). Catalysed by glycolate dehydrogenase FAD-linked subunit: CMN_02033.
  Glycine <=> L-Threonine. L-Threonine <=> Glycine + Acetaldehyde (R00751, EC 4.1.2.48). Catalysed by threonine aldolase: ltaE (CMN_00342).
  Acetate <=> Acetyl adenylate. ATP + Acetate <=> Diphosphate + Acetyl adenylate (R00316, EC 6.2.1.1). Catalysed by acetyl-CoA synthetase: acsA1, acsA2, CMN_01911.
  Acetyl adenylate <=> Acetyl-CoA. Acetyl adenylate + CoA <=> AMP + Acetyl-CoA (R00236, EC 6.2.1.1). Catalysed by acetyl-CoA synthetase: acsA1, acsA2, CMN_01911.
  Acetaldehyde <=> Acetate. Acetaldehyde + NAD+ + H2O <=> Acetate + NADH + H+ (R00710, EC 1.2.1.3). Catalysed by aldehyde dehydrogenase (NAD+): CMN_00223.
  Pyruvate <=> Acetyl-CoA. Pyruvate + CoA + NAD+ <=> Acetyl-CoA + CO2 + NADH + H+ (R00209, EC 1.2.1.104). Catalysed by pyruvate dehydrogenase E1 component: aceE (CMN_01601); dihydrolipoyl dehydrogenase: lpdB; pyruvate dehydrogenase E2 component (dihydrolipoyllysine-residue acetyltransferase): aceF (CMN_01621).
  Pyruvate <=> (S)-Lactate. (S)-Lactate + NAD+ <=> Pyruvate + NADH + H+ (R00703, EC 1.1.1.27). Catalysed by L-lactate dehydrogenase: CMN_00095.
  L-Cysteate <=> 3-Sulfopyruvate. L-Cysteate + 2-Oxoglutarate <=> 3-Sulfopyruvate + L-Glutamate (R02433, EC 2.6.1.1). Catalysed by aspartate aminotransferase: aspC.
  D-Alanine <=> D-Alanyl-D-alanine. ATP + 2 D-Alanine <=> ADP + Orthophosphate + D-Alanyl-D-alanine (R01150, EC 6.3.2.4). Catalysed by D-alanine-D-alanine ligase: ddl (CMN_01318), ddlB (CMN_02942).
  Pyruvate <=> Mercaptopyruvate. Mercaptopyruvate + Thioredoxin <=> Hydrogen sulfide + Pyruvate + Thioredoxin disulfide (R03105, EC 2.8.1.2). Catalysed by thiosulfate/3-mercaptopyruvate sulfurtransferase: sseA (CMN_01647), sseB (CMN_02372).
  Pyruvate <=> Acetate. Pyruvate + Ubiquinone + H2O <=> Acetate + Ubiquinol + CO2 (R03145, EC 1.2.5.1). Catalysed by pyruvate dehydrogenase (quinone): poxB (CMN_02095).
  3-Sulfinylpyruvate <=> 3-Sulfino-L-alanine. 3-Sulfino-L-alanine + 2-Oxoglutarate <=> 3-Sulfinylpyruvate + L-Glutamate (R02619, EC 2.6.1.1). Catalysed by aspartate aminotransferase: aspC.
  L-Cysteine + [Enzyme]-cysteine <=> [Enzyme]-S-sulfanylcysteine. [Enzyme]-cysteine + L-Cysteine <=> [Enzyme]-S-sulfanylcysteine + L-Alanine (R07460, EC 2.8.1.7). Catalysed by cysteine desulfurase: csdA (CMN_01374).
  Mercaptopyruvate <=> L-Cysteine. L-Cysteine + 2-Oxoglutarate <=> Mercaptopyruvate + Glutamate (R00896, EC 2.6.1.1). Catalysed by aspartate aminotransferase: aspC.
  Phosphoenolpyruvate <=> Pyruvate. Nucleoside triphosphate + Pyruvate <=> NDP + Phosphoenolpyruvate (R02320, EC 2.7.1.40). Catalysed by pyruvate kinase: pykA.
  2-Oxoglutarate <=> Succinyl-CoA. 2-Oxoglutarate + CoA + NAD+ <=> Succinyl-CoA + CO2 + NADH + H+ (R08549, EC 1.2.1.105). Catalysed by dihydrolipoyl dehydrogenase: lpdB; multifunctional 2-oxoglutarate metabolism enzyme: sucA.
  D-Glutamate <=> D-Glutamine. D-Glutamine + H2O <=> D-Glutamate + Ammonia (R01579, EC 3.5.1.2). Catalysed by glutaminase: glsA; phosphoribosylformylglycinamidine synthase subunit PurQ / glutaminase: purQ.
  2-Hydroxy-6-oxoocta-2,4,7-trienoate <=> 3-Vinylcatechol. 3-Vinylcatechol + Oxygen <=> 2-Hydroxy-6-oxoocta-2,4,7-trienoate (R05404, EC 1.13.11.2). Catalysed by catechol 2,3-dioxygenase: CMN_01686.
  (S)-3-Hydroxyisobutyrate <=> (S)-Methylmalonate semialdehyde. (S)-3-Hydroxyisobutyrate + NAD+ <=> (S)-Methylmalonate semialdehyde + NADH + H+ (R05066, EC 1.1.1.31). Catalysed by 3-hydroxyisobutyrate dehydrogenase: CMN_00222, CMN_00436.
  (S)-Methylmalonate semialdehyde <=> Propanoyl-CoA. (S)-Methylmalonate semialdehyde + CoA + NAD+ <=> Propanoyl-CoA + CO2 + NADH + H+ (R00935, EC 1.2.1.27). Catalysed by malonate-semialdehyde dehydrogenase (acetylating) / methylmalonate-semialdehyde dehydrogenase: CMN_00731.
  (S)-Methylmalonate semialdehyde <=> Methylmalonate. (S)-Methylmalonate semialdehyde + NAD+ + H2O <=> Methylmalonate + NADH + H+ (R03869, EC 1.2.1.3). Catalysed by aldehyde dehydrogenase (NAD+): CMN_00223.
  (S)-Methylmalonate semialdehyde <=> L-3-Aminoisobutanoate. L-3-Aminoisobutanoate + 2-Oxoglutarate <=> (S)-Methylmalonate semialdehyde + L-Glutamate (R04188, EC 2.6.1.22). Catalysed by 4-aminobutyrate aminotransferase / (S)-3-amino-2-methylpropionate transaminase / 5-aminovalerate transaminase: gabT.
  2-Methylpropanoyl-CoA <=> [Dihydrolipoyllysine-residue (2-methylpropanoyl)transferase] S-(2-methylpropanoyl)dihydrolipoyllysine. 2-Methylpropanoyl-CoA + Enzyme N6-(dihydrolipoyl)lysine <=> CoA + [Dihydrolipoyllysine-residue (2-methylpropanoyl)transferase] S-(2-methylpropanoyl)dihydrolipoyllysine (R02662, EC 2.3.1.168). Catalysed by 2-oxoisovalerate dehydrogenase E2 component (dihydrolipoyl transacylase): CMN_02913.
  2-Phenylacetamide <=> Phenylacetic acid. 2-Phenylacetamide + H2O <=> Phenylacetic acid + Ammonia (R02540, EC 3.5.1.4). Catalysed by amidase: CMN_00272, CMN_01096, CMN_02609.
  Mandelonitrile <=> Prunasin. Prunasin + H2O <=> Mandelonitrile + D-Glucose (R02558, EC 3.2.1.21). Catalysed by beta-glucosidase: CMN_00909, bglK (CMN_01005); beta-glucosidase: bglJ (CMN_00845), bglL (CMN_02224).
  Prunasin <=> Amygdalin. Prunasin + D-Glucose <=> Amygdalin + H2O (R02985, EC 3.2.1.21). Catalysed by beta-glucosidase: CMN_00909, bglK; beta-glucosidase: bglJ, bglL.
  Quercetin <=> Isoquercitrin. Isoquercitrin + H2O <=> Quercetin + beta-D-Glucose (R13065, EC 3.2.1.21). Catalysed by beta-glucosidase: CMN_00909, bglK; beta-glucosidase: bglJ, bglL.
  Itaconate <=> Itaconyl-CoA. ATP + Itaconate + CoA <=> ADP + Orthophosphate + Itaconyl-CoA (R02404, EC 6.2.1.5). Catalysed by succinyl-CoA synthetase alpha subunit: sucD; succinyl-CoA synthetase beta subunit: sucC.
  2-Deoxy-5-keto-D-gluconic acid 6-phosphate <=> 2-Deoxy-5-keto-D-gluconic acid. 2-Deoxy-5-keto-D-gluconic acid + ATP <=> 2-Deoxy-5-keto-D-gluconic acid 6-phosphate + ADP (R05661, EC 2.7.1.92). Catalysed by 5-dehydro-2-deoxygluconokinase: CMN_00729.
  D-Fructose 6-phosphate <=> D-Fructose 1,6-bisphosphate. Diphosphate + D-Fructose 6-phosphate <=> Orthophosphate + D-Fructose 1,6-bisphosphate (R00764, EC 2.7.1.90). Catalysed by ATP-dependent phosphofructokinase / diphosphate-dependent phosphofructokinase: pfkA.
  D-Ribulose 5-phosphate <=> D-Ribulose. ATP + D-Ribulose <=> ADP + D-Ribulose 5-phosphate (R01526, EC 2.7.1.16). Catalysed by L-ribulokinase: araB (CMN_00836).
